Path2Models BMID000000140563: Citrate cycle (TCA cycle)
Organism: Kineococcus radiotolerans (strain ATCC BAA-149 / DSM 14245 / SRS30216)
25 reactions and 34 genes.
The model assigns no subsystems; reactions are grouped by the KEGG pathway of their KEGG reaction, so a group may be only a fragment of its pathway. Arrows are two-way because the pipeline did not curate directions.

reaction | equation | compartment | EC | gene rule | PMID
oxalosuccinate carboxy-lyase (2-oxoglutarate-forming) | H(+) + oxalatosuccinate(3-) <=> CO(2) + 2-oxoglutarate | intracellular | 1.1.1.41, 1.1.1.42, 4.1.1.- | Krad_3988 or MetaCyc_GI4N_2786_MONOMER | -
R00621 | 2 H(+) + 2-oxoglutarate + Thiamine diphosphate <=> CO(2) + 3-Carboxy-1-hydroxypropyl-ThPP | intracellular | 1.2.4.2 | Krad_1228 or Krad_3278 or Krad_3279 or Krad_3918 or Krad_4083 | -
R03316 | [Dihydrolipoyllysine-residue succinyltransferase] S-succinyldihydrolipoyllysine + Thiamine diphosphate <=> 3-Carboxy-1-hydroxypropyl-ThPP + Enzyme N6-(lipoyl)lysine | intracellular | 1.2.4.2 | Krad_1228 or Krad_3278 or Krad_3279 or Krad_3918 or Krad_4083 | -
R03270 | H(+) + [Dihydrolipoyllysine-residue acetyltransferase] S-acetyldihydrolipoyllysine + Thiamine diphosphate <=> 2-Hydroxyethyl-ThPP + Enzyme N6-(lipoyl)lysine | intracellular | 1.2.4.1 | Krad_3340 or Krad_4287 or Krad_4288 or Krad_3278 or Krad_3918 or Krad_4083 or Krad_4286 | -
pyruvate:thiamin diphosphate acetaldehydetransferase (decarboxylating) | H(+) + H(+) + pyruvate + Thiamine diphosphate <=> CO(2) + 2-Hydroxyethyl-ThPP | intracellular | 1.2.4.1, 2.2.1.6, 4.1.1.1 | Krad_3340 or Krad_4287 or Krad_4288 or Krad_1335 or Krad_1336 or Krad_3278 or Krad_3918 or Krad_4083 or Krad_4286 or MetaCyc_GI4N_3449_MONOMER or MetaCyc_GI4N_2482_MONOMER | -
GTP:oxaloacetate carboxy-lyase (adding GTP;phosphoenolpyruvate-forming) | H(+) + oxaloacetate + GTP <=> CO(2) + GDP(2-) + phosphoenolpyruvate | intracellular | 4.1.1.32 | Krad_3537 or Krad_3372 or MetaCyc_GI4N_3247_MONOMER | -
ITP:oxaloacetate carboxy-lyase (adding ITP; phosphoenolpyruvate-forming) | H(+) + CO(2) + phosphoenolpyruvate + IDP <=> ITP(3-) + oxaloacetate | intracellular | 4.1.1.32, 4.1.1.49 | Krad_3537 or Krad_3372 | -
Succinate:CoA ligase (IDP-forming) | H(+) + phosphate + IDP + succinyl-CoA(5-) <=> CoA + succinate(2-) + ITP(3-) | intracellular | 6.2.1.4 | Krad_3998 or Krad_3999 | -
Succinate:CoA ligase (ADP-forming) | ADP + phosphate + succinyl-CoA(5-) <=> CoA + succinate(2-) + ATP | intracellular | 6.2.1.4, 6.2.1.5 | Krad_3998 or Krad_3999 | -
Succinate:CoA ligase (GDP-forming) | H(+) + CoA + succinate(2-) + GTP <=> GDP(2-) + phosphate + succinyl-CoA(5-) | intracellular | 6.2.1.4 | Krad_3998 or Krad_3999 | -
succinyl-CoA:enzyme N6-(dihydrolipoyl)lysine S-succinyltransferase | dihydrolipoylprotein + succinyl-CoA(5-) <=> CoA + [Dihydrolipoyllysine-residue succinyltransferase] S-succinyldihydrolipoyllysine | intracellular | 2.3.1.61 | Krad_3279 or Krad_1228 or Krad_3278 or Krad_3918 or Krad_4083 | -
2-oxoglutarate:ferredoxin oxidoreductase (decarboxylating) | 2 H(+) + CO(2) + 2 reduced ferredoxin + succinyl-CoA(5-) <=> CoA + 2 oxidized ferredoxin + 2-oxoglutarate | intracellular | 1.2.7.3 | Krad_1228 or Krad_3278 or Krad_3279 or Krad_3918 or Krad_4083 | -
Isocitrate:NAD+ oxidoreductase (decarboxylating) | NAD(+) + isocitrate(3-) <=> NADH(2-) + CO(2) + 2-oxoglutarate | intracellular | 1.1.1.286, 1.1.1.41 | Krad_3988 | -
pyruvate:ferredoxin 2-oxidoreductase (CoA-acetylating) | H(+) + CO(2) + reduced ferredoxin + acetyl-CoA(4-) <=> CoA + oxidized ferredoxin + pyruvate | intracellular | 1.2.7.-, 1.2.7.1 | Krad_3278 or Krad_3340 or Krad_3918 or Krad_4083 or Krad_4286 or Krad_4287 or Krad_4288 | -
ATP:oxaloacetate carboxy-lyase (transphosphorylating;phosphoenolpyruvate-forming) | CO(2) + ADP + phosphoenolpyruvate <=> ATP + oxaloacetate | intracellular | 4.1.1.49 | Krad_3372 or Krad_3537 | -
acetyl-CoA:oxaloacetate C-acetyltransferase (thioester-hydrolysing) | H2O + acetyl-CoA(4-) + oxaloacetate <=> H(+) + CoA + citrate | intracellular | 2.3.3.1, 2.3.3.3, 4.1.3.7 | Krad_1140 or Krad_4282 or MetaCyc_GI4N_1091_MONOMER or MetaCyc_GI4N_2138_MONOMER | -
citrate hydro-lyase (cis-aconitate-forming) | H2O + cis-aconitate(3-) <=> citrate | intracellular | 4.2.1.3, 4.2.1.4 | Krad_1566 or MetaCyc_GI4N_660_MONOMER | -
acetyl-CoA:oxaloacetate C-acetyltransferase [(pro-S)-carboxymethyl-forming, ADP-phosphorylating] | CoA + citrate + ATP <=> acetyl-CoA(4-) + oxaloacetate + ADP + phosphate | intracellular | 2.3.3.8, 4.1.3.6 | Krad_1140 or Krad_4282 | -
acetyl-CoA:enzyme N6-(dihydrolipoyl)lysine S-acetyltransferase | dihydrolipoylprotein + acetyl-CoA(4-) <=> CoA + [Dihydrolipoyllysine-residue acetyltransferase] S-acetyldihydrolipoyllysine | intracellular | 2.3.1.12 | Krad_4286 or Krad_3278 or Krad_3340 or Krad_3918 or Krad_4083 or Krad_4287 or Krad_4288 | -
(S)-malate:NAD+ oxidoreductase | H(+) + NADH(2-) + oxaloacetate <=> NAD(+) + (S)-malate | intracellular | 1.1.1.299, 1.1.1.37, 1.1.1.38 | MetaCyc_GI4N_998_MONOMER or MetaCyc_GI4N_1493_MONOMER | -
(S)-malate hydro-lyase (fumarate-forming) | H2O + fumarate(2-) <=> (S)-malate | intracellular | 4.2.1.2 | Krad_1112 or MetaCyc_GI4N_1119_MONOMER | -
enzyme N6-(dihydrolipoyl)lysine:NAD+ oxidoreductase | H(+) + NADH(2-) + Enzyme N6-(lipoyl)lysine <=> dihydrolipoylprotein + NAD(+) | intracellular | 1.8.1.4 | Krad_3278 or Krad_3918 or Krad_4083 or Krad_1228 or Krad_3279 or Krad_3340 or Krad_4286 or Krad_4287 or Krad_4288 | -
Succinate:ubiquinone oxidoreductase | succinate(2-) + Ubiquinone <=> Ubiquinol + fumarate(2-) | intracellular | 1.3.5.1 | Krad_3952 or Krad_3953 or Krad_3954 or Krad_3955 | -
Isocitrate:NADP+ oxidoreductase | H(+) + oxalatosuccinate(3-) + NADPH <=> NADP(+) + isocitrate(3-) | intracellular | 1.1.1.42 | Krad_3988 | -
isocitrate hydro-lyase (cis-aconitate-forming) | H2O + cis-aconitate(3-) <=> isocitrate(3-) | intracellular | 4.2.1.3 | Krad_1566 | -